One subsystem of curated_model_2017_09_19_15:28:39 (gulermalaria/iPfal17_curation), a genome-scale metabolic model of an organism or community that the file does not name: 4 reactions and 2 genes.
The model file names no subsystems; reactions are grouped by the subsystem or pathway that their identifiers have in BiGG, VMH, KEGG or MetaCyc, so a group may be only a fragment of its pathway.

reaction | equation | compartment | EC | gene rule | PMID
Phosphatidylinositol N-acetylglucosaminyltransferase | phosphatidylinositol + UDP N acetyl D glucosamine -> N-Acetyl-D-glucosaminylphosphatidylinositol + H + UDP | cytoplasm | - | - | -
N-Acetylglucosaminylphosphatidylinositol deacetylase | N-Acetyl-D-glucosaminylphosphatidylinositol + H2O -> Acetate + D-glucosaminylphosphatidylinositol | cytoplasm | 3.5.1.89 | PFF1190c | -
Glucosaminylphosphatidyl inositol acetyltransferase | D-glucosaminylphosphatidylinositol + Palmitoyl CoA n C160CoA -> Coenzyme_A + lucosaminyl-acylphosphatidylinositol | cytoplasm | - | PFF0740c | -
GlcN-acylPI mannosyltransferase, endoplasmic reticulum | 0.1 Dolichyl phosphate D-mannose + lucosaminyl-acylphosphatidylinositol -> 0.1 Dolichol_phosphate + H + mannosyl-glucosaminyl-acylphosphatidylinositiol | cytoplasm | - | - | -

Subsystem: Glycosylphosphatidylinositol (GPI)-anchor biosynthesis